Path2Models BMID000000140240: Pyruvate metabolism
Organism: Mycoplasma mycoides subsp. capri LC str. 95010
16 reactions and 10 genes.
The model assigns no subsystems; reactions are grouped by the KEGG pathway of their KEGG reaction, so a group may be only a fragment of its pathway. Arrows are two-way because the pipeline did not curate directions.

1. acetyl-CoA:phosphate acetyltransferase, EC 2.3.1.8
   CoA + acetyl phosphate(2-) ⇌ acetyl-CoA(4-) + phosphate  (intracellular)
   Genes: MLC_2680
   KEGG R00230

2. acetyl-CoA:enzyme N6-(dihydrolipoyl)lysine S-acetyltransferase, EC 2.3.1.12
   dihydrolipoylprotein + acetyl-CoA(4-) ⇌ CoA + [Dihydrolipoyllysine-residue acetyltransferase] S-acetyldihydrolipoyllysine  (intracellular)
   Genes: MLC_2700 or MLC_2690 or MLC_2710 or MLC_2720 or MLC_5240
   KEGG R02569

3. R03270, EC 1.2.4.1
   H(+) + [Dihydrolipoyllysine-residue acetyltransferase] S-acetyldihydrolipoyllysine + Thiamine diphosphate ⇌ 2-Hydroxyethyl-ThPP + Enzyme N6-(lipoyl)lysine  (intracellular)
   Genes: MLC_2710 or MLC_2720 or MLC_2690 or MLC_2700 or MLC_5240
   KEGG R03270

4. pyruvate:thiamin diphosphate acetaldehydetransferase (decarboxylating), EC 1.2.4.1, 2.2.1.6, 4.1.1.1
   H(+) + H(+) + pyruvate + Thiamine diphosphate ⇌ CO(2) + 2-Hydroxyethyl-ThPP  (intracellular)
   Genes: MLC_2710 or MLC_2720 or MLC_2690 or MLC_2700 or MLC_5240
   KEGG R00014

5. pyruvate:ferredoxin 2-oxidoreductase (CoA-acetylating), EC 1.2.7.-, 1.2.7.1
   H(+) + CO(2) + reduced ferredoxin + acetyl-CoA(4-) ⇌ CoA + oxidized ferredoxin + pyruvate  (intracellular)
   Genes: MLC_2690 or MLC_2700 or MLC_2710 or MLC_2720 or MLC_5240
   KEGG R01196

6. (S)-Lactate:NAD+ oxidoreductase, EC 1.1.1.27
   H(+) + NADH(2-) + pyruvate ⇌ (S)-lactate + NAD(+)  (intracellular)
   Genes: MLC_5130
   KEGG R00703

7. (S)-Lactate:ferricytochrome-c 2-oxidoreductase, EC 1.1.2.3
   2 H(+) + pyruvate + 2 ferrocytochrome c ⇌ (S)-lactate + 2 ferricytochrome c  (intracellular)
   Genes: MLC_5130
   KEGG R00196

8. (S)-Lactate:oxaloacetate oxidoreductase, EC 1.1.99.7
   pyruvate + (S)-malate ⇌ (S)-lactate + oxaloacetate  (intracellular)
   Genes: MLC_5130
   KEGG R01447

9. enzyme N6-(dihydrolipoyl)lysine:NAD+ oxidoreductase, EC 1.8.1.4
   H(+) + NADH(2-) + Enzyme N6-(lipoyl)lysine ⇌ dihydrolipoylprotein + NAD(+)  (intracellular)
   Genes: MLC_2690 or MLC_5240 or MLC_2700 or MLC_2710 or MLC_2720
   KEGG R07618

10. (R)-Lactate:NAD+ oxidoreductase, EC 1.1.1.28
   H(+) + NADH(2-) + pyruvate ⇌ (R)-lactate + NAD(+)  (intracellular)
   Genes: MLC_0330
   KEGG R00704

11. ATP:pyruvate 2-O-phosphotransferase, EC 2.7.1.40
   pyruvate + ATP ⇌ H(+) + ADP + phosphoenolpyruvate  (intracellular)
   Genes: MLC_2770
   KEGG R00200

12. NTP:pyruvate O2-phosphotransferase, EC 2.7.1.40
   pyruvate + ribonucleoside triphosphate ⇌ ribonucleoside diphosphate + phosphoenolpyruvate  (intracellular)
   Genes: MLC_2770
   KEGG R02320

13. ATP:pyruvate,water phosphotransferase, EC 2.7.9.2
   H2O + pyruvate + ATP ⇌ 2 H(+) + AMP + phosphoenolpyruvate + phosphate  (intracellular)
   Genes: MLC_2770
   KEGG R00199

14. Acetyl-CoA:formate C-acetyltransferase, EC 1.97.1.4, 2.3.1.54
   CoA + pyruvate ⇌ acetyl-CoA(4-) + formate  (intracellular)
   Genes: MLC_2690 or MLC_2700 or MLC_2710 or MLC_2720 or MLC_5240
   KEGG R00212

15. ATP:acetate phosphotransferase, EC 2.7.2.1, 2.7.2.15
   acetyl phosphate(2-) + ADP ⇌ acetate + ATP  (intracellular)
   Genes: MLC_2670
   KEGG R00315

16. diphosphate:acetate phosphotransferase, EC 2.7.2.12
   acetyl phosphate(2-) + phosphate ⇌ diphosphate(3-) + acetate  (intracellular)
   Genes: MLC_2670
   KEGG R00320